Glycerophospholipid metabolism in Lactobacillus crispatus 214 1
Subsystem of AGORA2 Lactobacillus crispatus 214 1, a genome-scale metabolic model of Lactobacillus crispatus 214 1, version 2.01. It holds 98 reactions and 16 genes.
Reactions are grouped by the subsystem they have in other AGORA2 strains.

1. 14-methyl-hexa-decanoyl-ACP[acyl-carrier-protein] transferase, EC 2.3.1.180
   14-methyl-hexa-decanoyl-ACP + CoA ⇌ acyl carrier protein + fa12coa,Anteiso-C17:0 CoA Anteisoheptadecanoyl-CoA  (cytoplasm)
   Genes: HMPREF0891_RS10085

2. 2-methylbutanoyl-CoA[acyl-carrier-protein] transferase, EC 2.3.1.180
   2-methylbutanoyl-CoA(4-) + acyl carrier protein ⇌ 2-methylbutanoyl-ACP,2-methylbutyryl-ACP + CoA  (cytoplasm)
   Genes: HMPREF0891_RS10085

3. 12-methyl-tetra-decanoyl-ACP[acyl-carrier-protein] transferase, EC 2.3.1.180
   12-methyl-tetra-decanoyl-ACP + CoA ⇌ acyl carrier protein + fa4coa,Anteiso-C15:0 CoA Anteisopentadecanoyl-CoA  (cytoplasm)
   Genes: HMPREF0891_RS10085

4. 2-methylpropionyl-CoA[acyl-carrier-protein] transferase, EC 2.3.1.180
   acyl carrier protein + isobutyryl-CoA(4-) ⇌ 2-methylpropionyl-ACP,isobutyryl-ACP + CoA  (cytoplasm)
   Genes: HMPREF0891_RS10085

5. 14-methyl-pentadecanoyl-ACP[acyl-carrier-protein] transferase, EC 2.3.1.180
   14-methyl-pentadecanoyl-ACP + CoA ⇌ acyl carrier protein + fa6coa,Iso-C16:0 CoA Isohexadecanoyl-CoA  (cytoplasm)
   Genes: HMPREF0891_RS10085

6. 15-methyl-hexa-decanoyl-ACP[acyl-carrier-protein] transferase, EC 2.3.1.180
   15-methyl-hexa-decanoyl-ACP + CoA ⇌ acyl carrier protein + fa11coa, Iso-C17:0 CoA Isoheptadecanoyl-CoA  (cytoplasm)
   Genes: HMPREF0891_RS10085

7. 13-methyl-tetra-decanoyl-ACP[acyl-carrier-protein] transferase, EC 2.3.1.180
   13-methyl-tetra-decanoyl-ACP + CoA ⇌ acyl carrier protein + fa3coa,Iso-C15:0 CoA Isopentadecanoyl-CoA  (cytoplasm)
   Genes: HMPREF0891_RS10085

8. 12-methyl-tridecanoyl-ACP[acyl-carrier-protein] transferase, EC 2.3.1.180
   12-methyl-tridecanoyl-ACP + CoA ⇌ acyl carrier protein + fa1coa,Iso-C14:0 CoA Isotetradecanoyl-CoA  (cytoplasm)
   Genes: HMPREF0891_RS10085

9. 3-methylbutanoyl-CoA[acyl-carrier-protein] transferase, EC 2.3.1.180
   acyl carrier protein + Isovaleryl-CoA ⇌ 3-methylbutanoyl-ACP,isovaleryl-ACP + CoA  (cytoplasm)
   Genes: HMPREF0891_RS10085

10. hexadecanoyl-ACP[acyl-carrier-protein] transferase, EC 2.3.1.180
   CoA + Palmitoyl-ACP (n-C16:0ACP) ⇌ acyl carrier protein + Palmitoyl-CoA (n-C16:0CoA)  (cytoplasm)
   Genes: HMPREF0891_RS10085

11. stearyl-ACP[acyl-carrier-protein] transferase, EC 2.3.1.180
   CoA + Octadecanoyl-ACP (n-C18:0ACP) ⇌ acyl carrier protein + Stearoyl-CoA (n-C18:0CoA)  (cytoplasm)
   Genes: HMPREF0891_RS10085

12. tetradecanoyl-ACP[acyl-carrier-protein] transferase, EC 2.3.1.180
   CoA + Myristoyl-ACP (n-C14:0ACP) ⇌ acyl carrier protein + Tetradecanoyl-CoA (n-C14:0CoA)  (cytoplasm)
   Genes: HMPREF0891_RS10085

13. myristoyl-1-acylglycerol-3-phosphate O-acyltransferase, EC 2.3.1.51
   1-tetradecanoyl-sn-glycerol 3-phosphate + Tetradecanoyl-CoA (n-C14:0CoA) → CoA + 1,2-ditetradecanoyl-sn-glycerol 3-phosphate  (cytoplasm)
   Genes: HMPREF0891_RS06425

14. CDP-diacylglycerol synthetase (n-C14:0), EC 2.7.7.41
   CTP + H+ + 1,2-ditetradecanoyl-sn-glycerol 3-phosphate → CDP-1,2-ditetradecanoylglycerol + Diphosphate  (cytoplasm)
   Genes: HMPREF0891_RS06460

15. Phosphatidylglycerol synthase (n-C14:0), EC 2.7.8.5
   CDP-1,2-ditetradecanoylglycerol + Glycerol 3-phosphate → CMP + H+ + Phosphatidylglycerophosphate (ditetradecanoyl, n-C14:0)  (cytoplasm)
   Genes: HMPREF0891_RS01835

16. stearoyl-1-acylglycerol-3-phosphate O-acyltransferase, EC 2.3.1.51
   1-octadecanoyl-sn-glycerol 3-phosphate + Stearoyl-CoA (n-C18:0CoA) → CoA + 1,2-dioctadecanoyl-sn-glycerol 3-phosphate  (cytoplasm)
   Genes: HMPREF0891_RS06425

17. CDP-diacylglycerol synthetase (n-C18:0), EC 2.7.7.41
   CTP + H+ + 1,2-dioctadecanoyl-sn-glycerol 3-phosphate → CDP-1,2-dioctadecanoylglycerol + Diphosphate  (cytoplasm)
   Genes: HMPREF0891_RS06460

18. Phosphatidylglycerol synthase (n-C18:0), EC 2.7.8.5
   CDP-1,2-dioctadecanoylglycerol + Glycerol 3-phosphate → CMP + H+ + Phosphatidylglycerophosphate (dioctadecanoyl, n-C18:0)  (cytoplasm)
   Genes: HMPREF0891_RS01835

19. phosphatidylglycerol phosphate phosphatase (n-C18:0), EC 3.1.3.27
   H2O + Phosphatidylglycerophosphate (dioctadecanoyl, n-C18:0) → Phosphatidylglycerol (dioctadecanoyl, n-C18:0) + phosphate  (cytoplasm)

20. stearoyl-cardiolipin synthase, EC 2.7.8.-
   2 Phosphatidylglycerol (dioctadecanoyl, n-C18:0) ⇌ cardiolipin (tetraoctadecanoyl, n-C18:0) + Glycerol  (cytoplasm)
   Genes: HMPREF0891_RS00080 or HMPREF0891_RS04490

21. myristoyl-cardiolipin synthase, EC 2.7.8.-
   2 Phosphatidylglycerol (ditetradecanoyl, n-C14:0) ⇌ cardiolipin (tetratetradecanoyl, n-C14:0) + Glycerol  (cytoplasm)
   Genes: HMPREF0891_RS04490 or HMPREF0891_RS00080

22. palmitoyl-cardiolipin synthase, EC 2.7.8.-
   2 Phosphatidylglycerol (dihexadecanoyl, n-C16:0) ⇌ cardiolipin (tetrahexadecanoyl, n-C16:0) + Glycerol  (cytoplasm)
   Genes: HMPREF0891_RS04490 or HMPREF0891_RS00080

23. anteisopentadecanoyl-cardiolipin synthase, EC 2.7.8.-
   2 Phosphatidylglycerol (12-methyl-tetradecanoyl, anteiso-C15) ⇌ cardiolipin (12-methyl-tetradecanoyl, anteiso-C15) + Glycerol  (cytoplasm)
   Genes: HMPREF0891_RS00080 or HMPREF0891_RS04490

24. anteisoheptadecanoyl-cardiolipin synthase, EC 2.7.8.-
   2 Phosphatidylglycerol (14-methyl-hexadecanoyl, anteiso-C17) ⇌ cardiolipin (14-methyl-hexadecanoyl, anteiso-C17) + Glycerol  (cytoplasm)
   Genes: HMPREF0891_RS04490 or HMPREF0891_RS00080

25. isotetradecanoyl-cardiolipin synthase, EC 2.7.8.-
   2 Phosphatidylglycerol (12-methyltridecanoyl, iso-C14) ⇌ cardiolipin (12-methyl-tridecanoyl, iso-C14) + Glycerol  (cytoplasm)
   Genes: HMPREF0891_RS00080 or HMPREF0891_RS04490

26. isopentadecanoyl-cardiolipin synthase, EC 2.7.8.-
   2 Phosphatidylglycerol (13-methyltetradecanoyl, iso-C15) ⇌ cardiolipin (13-methyl-tetradecanoyl, iso-C15) + Glycerol  (cytoplasm)
   Genes: HMPREF0891_RS00080 or HMPREF0891_RS04490

27. isohexadecanoyl-cardiolipin synthase, EC 2.7.8.-
   2 Phosphatidylglycerol (14-methylpentadecanoyl, iso-C16) ⇌ cardiolipin (14-methyl-pentadecanoyl, iso-C16) + Glycerol  (cytoplasm)
   Genes: HMPREF0891_RS00080 or HMPREF0891_RS04490

28. isoheptadecanoyl-cardiolipin synthase, EC 2.7.8.-
   2 Phosphatidylglycerol (15-methyl-hexadecanoyl, iso-C17) ⇌ cardiolipin (15-methyl-hexadecanoyl, iso-C17) + Glycerol  (cytoplasm)
   Genes: HMPREF0891_RS00080 or HMPREF0891_RS04490

29. Glycerol Kinase, EC 2.7.1.30
   ATP + Glycerol → ADP + Glycerol 3-phosphate + H+  (cytoplasm)
   Genes: HMPREF0891_RS03985

30. glycerol-3-phosphate acyltransferase (C12:0), EC 2.3.1.15
   Dodecanoyl-ACP (n-C12:0ACP) + Glycerol 3-phosphate → 1-acyl-sn-glycerol 3-phosphate(2-) + acyl carrier protein  (cytoplasm)
   Genes: HMPREF0891_RS03740 and HMPREF0891_RS02490

31. 1-tetradecanoyl-sn-glycerol 3-phosphate O-acyltransferase (n-C12:0), EC 2.3.1.51
   1-acyl-sn-glycerol 3-phosphate(2-) + Dodecanoyl-ACP (n-C12:0ACP) → acyl carrier protein + 1,2-didodecanoyl-sn-glycerol 3-phosphate  (cytoplasm)
   Genes: HMPREF0891_RS06425

32. CDP-diacylglycerol synthetase (n-C12:0), EC 2.7.7.41
   CTP + H+ + 1,2-didodecanoyl-sn-glycerol 3-phosphate → CDP-1,2-didodecanoylglycerol + Diphosphate  (cytoplasm)
   Genes: HMPREF0891_RS06460

33. Phosphatidylglycerol synthase (n-C12:0), EC 2.7.8.5
   CDP-1,2-didodecanoylglycerol + Glycerol 3-phosphate → CMP + H+ + Phosphatidylglycerophosphate (didodecanoyl, n-C12:0)  (cytoplasm)
   Genes: HMPREF0891_RS01835

34. glycerol-3-phosphate acyltransferase (C14:0), EC 2.3.1.15
   Glycerol 3-phosphate + Myristoyl-ACP (n-C14:0ACP) → 1-tetradecanoyl-sn-glycerol 3-phosphate + acyl carrier protein  (cytoplasm)
   Genes: HMPREF0891_RS03740 and HMPREF0891_RS02490

35. 1-tetradecanoyl-sn-glycerol 3-phosphate O-acyltransferase (n-C14:0), EC 2.3.1.51
   1-tetradecanoyl-sn-glycerol 3-phosphate + Myristoyl-ACP (n-C14:0ACP) → acyl carrier protein + 1,2-ditetradecanoyl-sn-glycerol 3-phosphate  (cytoplasm)
   Genes: HMPREF0891_RS06425

36. glycerol-3-phosphate acyltransferase (C14:1), EC 2.3.1.15
   Glycerol 3-phosphate + cis-tetradec-7-enoyl-[acyl-carrier protein] (n-C14:1) → 1-tetradec-7-enoyl-sn-glycerol 3-phosphate + acyl carrier protein  (cytoplasm)
   Genes: HMPREF0891_RS03740 and HMPREF0891_RS02490

37. 1-tetradec-7-enoyl-sn-glycerol 3-phosphate O-acyltransferase (n-C14:1), EC 2.3.1.51
   1-tetradec-7-enoyl-sn-glycerol 3-phosphate + cis-tetradec-7-enoyl-[acyl-carrier protein] (n-C14:1) → acyl carrier protein + 1,2-ditetradec-7-enoyl-sn-glycerol 3-phosphate  (cytoplasm)
   Genes: HMPREF0891_RS06425

38. CDP-diacylglycerol synthetase (n-C14:1), EC 2.7.7.41
   CTP + H+ + 1,2-ditetradec-7-enoyl-sn-glycerol 3-phosphate → CDP-1,2-ditetradec-7-enoylglycerol + Diphosphate  (cytoplasm)
   Genes: HMPREF0891_RS06460

39. Phosphatidylglycerol synthase (n-C14:1), EC 2.7.8.5
   CDP-1,2-ditetradec-7-enoylglycerol + Glycerol 3-phosphate → CMP + H+ + Phosphatidylglycerophosphate (ditetradec-7-enoyl, n-C14:1)  (cytoplasm)
   Genes: HMPREF0891_RS01835

40. glycerol-3-phosphate acyltransferase (C16:0), EC 2.3.1.15
   Glycerol 3-phosphate + Palmitoyl-ACP (n-C16:0ACP) → 1-hexadecanoyl-sn-glycerol 3-phosphate + acyl carrier protein  (cytoplasm)
   Genes: HMPREF0891_RS02490 and HMPREF0891_RS03740

41. palmitoyl-1-acylglycerol-3-phosphate O-acyltransferase, EC 2.3.1.51
   1-hexadecanoyl-sn-glycerol 3-phosphate + Palmitoyl-CoA (n-C16:0CoA) → CoA + 1,2-dihexadecanoyl-sn-glycerol 3-phosphate  (cytoplasm)
   Genes: HMPREF0891_RS06425

42. CDP-diacylglycerol synthetase (n-C16:0), EC 2.7.7.41
   CTP + H+ + 1,2-dihexadecanoyl-sn-glycerol 3-phosphate → CDP-1,2-dihexadecanoylglycerol + Diphosphate  (cytoplasm)
   Genes: HMPREF0891_RS06460

43. Phosphatidylglycerol synthase (n-C16:0), EC 2.7.8.5
   CDP-1,2-dihexadecanoylglycerol + Glycerol 3-phosphate → CMP + H+ + Phosphatidylglycerophosphate (dihexadecanoyl, n-C16:0)  (cytoplasm)
   Genes: HMPREF0891_RS01835

44. 1-hexadecanoyl-sn-glycerol 3-phosphate O-acyltransferase (n-C16:0), EC 2.3.1.51
   1-hexadecanoyl-sn-glycerol 3-phosphate + Palmitoyl-ACP (n-C16:0ACP) → acyl carrier protein + 1,2-dihexadecanoyl-sn-glycerol 3-phosphate  (cytoplasm)
   Genes: HMPREF0891_RS06425

45. glycerol-3-phosphate acyltransferase (C16:1), EC 2.3.1.15
   Glycerol 3-phosphate + cis-hexadec-9-enoyl-[acyl-carrier protein] (n-C16:1) → 1-hexadec-9-enoyl-sn-glycerol 3-phosphate + acyl carrier protein  (cytoplasm)
   Genes: HMPREF0891_RS03740 and HMPREF0891_RS02490

46. 1-hexadec-7-enoyl-sn-glycerol 3-phosphate O-acyltransferase (n-C16:1), EC 2.3.1.51
   1-hexadec-9-enoyl-sn-glycerol 3-phosphate + cis-hexadec-9-enoyl-[acyl-carrier protein] (n-C16:1) → acyl carrier protein + 1,2-dihexadec-9-enoyl-sn-glycerol 3-phosphate  (cytoplasm)
   Genes: HMPREF0891_RS06425

47. CDP-diacylglycerol synthetase (n-C16:1), EC 2.7.7.41
   CTP + H+ + 1,2-dihexadec-9-enoyl-sn-glycerol 3-phosphate → CDP-1,2-dihexadec-9-enoylglycerol + Diphosphate  (cytoplasm)
   Genes: HMPREF0891_RS06460

48. Phosphatidylglycerol synthase (n-C16:1), EC 2.7.8.5
   CDP-1,2-dihexadec-9-enoylglycerol + Glycerol 3-phosphate → CMP + H+ + Phosphatidylglycerophosphate (dihexadec-9-enoyl, n-C16:1)  (cytoplasm)
   Genes: HMPREF0891_RS01835

49. glycerol-3-phosphate acyltransferase (C18:0), EC 2.3.1.15
   Glycerol 3-phosphate + Octadecanoyl-ACP (n-C18:0ACP) → 1-octadecanoyl-sn-glycerol 3-phosphate + acyl carrier protein  (cytoplasm)
   Genes: HMPREF0891_RS02490 and HMPREF0891_RS03740

50. 1-octadecanoyl-sn-glycerol 3-phosphate O-acyltransferase (n-C18:0), EC 2.3.1.51
   1-octadecanoyl-sn-glycerol 3-phosphate + Octadecanoyl-ACP (n-C18:0ACP) → acyl carrier protein + 1,2-dioctadecanoyl-sn-glycerol 3-phosphate  (cytoplasm)
   Genes: HMPREF0891_RS06425

51. glycerol-3-phosphate acyltransferase (C18:1), EC 2.3.1.15
   Glycerol 3-phosphate + cis-octadec-11-enoyl-[acyl-carrier protein] (n-C18:1) → 1-octadec-11-enoyl-sn-glycerol 3-phosphate + acyl carrier protein  (cytoplasm)
   Genes: HMPREF0891_RS03740 and HMPREF0891_RS02490

52. 1-octadec-7-enoyl-sn-glycerol 3-phosphate O-acyltransferase (n-C18:1), EC 2.3.1.51
   1-octadec-11-enoyl-sn-glycerol 3-phosphate + cis-octadec-11-enoyl-[acyl-carrier protein] (n-C18:1) → acyl carrier protein + 1,2-dioctadec-11-enoyl-sn-glycerol 3-phosphate  (cytoplasm)
   Genes: HMPREF0891_RS06425

53. CDP-diacylglycerol synthetase (n-C18:1), EC 2.7.7.41
   CTP + H+ + 1,2-dioctadec-11-enoyl-sn-glycerol 3-phosphate → CDP-1,2-dioctadec-11-enoylglycerol + Diphosphate  (cytoplasm)
   Genes: HMPREF0891_RS06460

54. Phosphatidylglycerol synthase (n-C18:1), EC 2.7.8.5
   CDP-1,2-dioctadec-11-enoylglycerol + Glycerol 3-phosphate → CMP + H+ + Phosphatidylglycerophosphate (dioctadec-11-enoyl, n-C18:1)  (cytoplasm)
   Genes: HMPREF0891_RS01835

55. anteisopentadecanoyl-glycerol-3-phosphate O-acyltransferase, EC 2.3.1.15
   fa4coa,Anteiso-C15:0 CoA Anteisopentadecanoyl-CoA + Glycerol 3-phosphate + H+ → 1-anteisopentadecanoyl-sn-glycerol 3-phosphate (12-methyl-tetradecanoyl, anteiso-C15) + CoA  (cytoplasm)
   Genes: HMPREF0891_RS03740 and HMPREF0891_RS02490

56. anteisopentadecanoyl-1-acylglycerol-3-phosphate O-acyltransferase, EC 2.3.1.51
   1-anteisopentadecanoyl-sn-glycerol 3-phosphate (12-methyl-tetradecanoyl, anteiso-C15) + fa4coa,Anteiso-C15:0 CoA Anteisopentadecanoyl-CoA → CoA + H+ + 1,2-dianteisopentadecanoyl-sn-glycerol 3-phosphate (12-methyl-tetradecanoyl, anteiso-C15)  (cytoplasm)
   Genes: HMPREF0891_RS06425

57. anteisopentadecanoyl-phosphatidate cytidylyltransferase, EC 2.7.7.41
   CTP + H+ + 1,2-dianteisopentadecanoyl-sn-glycerol 3-phosphate (12-methyl-tetradecanoyl, anteiso-C15) → CDP-1,2-dianteisopentadecanoylglycerol (12-methyl-tetradecanoyl, anteiso-C15) + Diphosphate  (cytoplasm)
   Genes: HMPREF0891_RS06460

58. anteisopentadecanoyl-CDPdiacylglycerolsn-glycerol-3-phosphate 3-phosphatidyltransferase, EC 2.7.8.5
   CDP-1,2-dianteisopentadecanoylglycerol (12-methyl-tetradecanoyl, anteiso-C15) + Glycerol 3-phosphate → CMP + H+ + Phosphatidylglycerophosphate (12-methyl-tetradecanoyl, anteiso-C15)  (cytoplasm)
   Genes: HMPREF0891_RS01835

59. anteisoheptadecanoyl-glycerol-3-phosphate O-acyltransferase, EC 2.3.1.15
   fa12coa,Anteiso-C17:0 CoA Anteisoheptadecanoyl-CoA + Glycerol 3-phosphate → 1-anteisoheptadecanoyl-sn-glycerol 3-phosphate (14-methyl-hexadecanoyl, anteiso-C17) + CoA  (cytoplasm)
   Genes: HMPREF0891_RS03740 and HMPREF0891_RS02490

60. anteisoheptadecanoyl-1-acylglycerol-3-phosphate O-acyltransferase, EC 2.3.1.51
   1-anteisoheptadecanoyl-sn-glycerol 3-phosphate (14-methyl-hexadecanoyl, anteiso-C17) + fa12coa,Anteiso-C17:0 CoA Anteisoheptadecanoyl-CoA → CoA + 1,2-dianteisoheptadecanoyl-sn-glycerol 3-phosphate (14-methyl-hexadecanoyl, anteiso-C17)  (cytoplasm)
   Genes: HMPREF0891_RS06425

61. anteisoheptadecanoyl-phosphatidate cytidylyltransferase, EC 2.7.7.41
   CTP + H+ + 1,2-dianteisoheptadecanoyl-sn-glycerol 3-phosphate (14-methyl-hexadecanoyl, anteiso-C17) → CDP-1,2-dianteisoheptadecanoylglycerol (14-methyl-hexadecanoyl, anteiso-C17) + Diphosphate  (cytoplasm)
   Genes: HMPREF0891_RS06460

62. anteisoheptadecanoyl-CDPdiacylglycerolsn-glycerol-3-phosphate 3-phosphatidyltransferase, EC 2.7.8.5
   CDP-1,2-dianteisoheptadecanoylglycerol (14-methyl-hexadecanoyl, anteiso-C17) + Glycerol 3-phosphate → CMP + H+ + Phosphatidylglycerophosphate (14-methyl-hexadecanoyl, anteiso-C17)  (cytoplasm)
   Genes: HMPREF0891_RS01835

63. anteisoheptadecanoyl-Phosphatidylglycerophosphate phosphohydrolase, EC 3.1.3.27
   H2O + Phosphatidylglycerophosphate (14-methyl-hexadecanoyl, anteiso-C17) → Phosphatidylglycerol (14-methyl-hexadecanoyl, anteiso-C17) + phosphate  (cytoplasm)

64. anteisoheptadecanoyl-CDPdiacylglycerol-serine O-phosphatidyltransferase, EC 2.7.8.8
   CDP-1,2-dianteisoheptadecanoylglycerol (14-methyl-hexadecanoyl, anteiso-C17) + L-serine → CMP + H+ + Phosphatidylserine (14-methyl-hexadecanoyl, anteiso-C17)  (cytoplasm)

65. anteisoheptadecanoyl-phosphatidylserine decarboxylase, EC 4.1.1.65
   H+ + Phosphatidylserine (14-methyl-hexadecanoyl, anteiso-C17) → CO2 + Phosphatidylethanolamine (14-methyl-hexadecanoyl, anteiso-C17)  (cytoplasm)

66. anteisoheptadecanoyl-phosphatidic acid phosphatase, EC 3.1.3.4
   H2O + 1,2-dianteisoheptadecanoyl-sn-glycerol 3-phosphate (14-methyl-hexadecanoyl, anteiso-C17) → 1,2-Dianteisoheptadecanoyl-sn-glycerol + phosphate  (cytoplasm)

67. anteisoheptadecanoyl-UDP-glucosyltransferase (monoglucosyl)
   1,2-Dianteisoheptadecanoyl-sn-glycerol + UDPglucose ⇌ H+ + Monoglucosyl-1,2 dianteisoheptadecanoylglycerol + UDP  (cytoplasm)

68. anteisoheptadecanoyl-UDP-glucosyltransferase (diglucosyl)
   Monoglucosyl-1,2 dianteisoheptadecanoylglycerol + UDPglucose ⇌ Diglucosyl-1,2 dianteisoheptadecanoylglycerol + H+ + UDP  (cytoplasm)

69. isotetradecanoyl-glycerol-3-phosphate O-acyltransferase, EC 2.3.1.15
   Glycerol 3-phosphate + H+ + fa1coa,Iso-C14:0 CoA Isotetradecanoyl-CoA → 1-isotetradecanoyl-sn-glycerol 3-phosphate (12-methyl-tridecanoyl, iso-C14) + CoA  (cytoplasm)
   Genes: HMPREF0891_RS02490 and HMPREF0891_RS03740

70. isotetradecanoyl-1-acylglycerol-3-phosphate O-acyltransferase, EC 2.3.1.51
   1-isotetradecanoyl-sn-glycerol 3-phosphate (12-methyl-tridecanoyl, iso-C14) + fa1coa,Iso-C14:0 CoA Isotetradecanoyl-CoA → CoA + H+ + 1,2-diisotetradecanoyl-sn-glycerol 3-phosphate (12-methyl-tridecanoyl, iso-C14)  (cytoplasm)
   Genes: HMPREF0891_RS06425

71. isotetradecanoyl-phosphatidate cytidylyltransferase, EC 2.7.7.41
   CTP + H+ + 1,2-diisotetradecanoyl-sn-glycerol 3-phosphate (12-methyl-tridecanoyl, iso-C14) → CDP-1,2-diisotetradecanoylglycerol (12-methyl-tridecanoyl, iso-C14) + Diphosphate  (cytoplasm)
   Genes: HMPREF0891_RS06460

72. isotetradecanoyl-CDPdiacylglycerolsn-glycerol-3-phosphate 3-phosphatidyltransferase, EC 2.7.8.5
   CDP-1,2-diisotetradecanoylglycerol (12-methyl-tridecanoyl, iso-C14) + Glycerol 3-phosphate → CMP + H+ + Phosphatidylglycerophosphate (12-methyltridecanoyl, iso-C14)  (cytoplasm)
   Genes: HMPREF0891_RS01835

73. isopentadecanoyl-glycerol-3-phosphate O-acyltransferase, EC 2.3.1.15
   Glycerol 3-phosphate + H+ + fa3coa,Iso-C15:0 CoA Isopentadecanoyl-CoA → 1-isopentadecanoyl-sn-glycerol 3-phosphate (13-methyl-tetradecanoyl, iso-C15) + CoA  (cytoplasm)
   Genes: HMPREF0891_RS02490 and HMPREF0891_RS03740

74. isopentadecanoyl-1-acylglycerol-3-phosphate O-acyltransferase, EC 2.3.1.51
   1-isopentadecanoyl-sn-glycerol 3-phosphate (13-methyl-tetradecanoyl, iso-C15) + fa3coa,Iso-C15:0 CoA Isopentadecanoyl-CoA → CoA + H+ + 1,2-diisopentadecanoyl-sn-glycerol 3-phosphate (13-methyl-tetradecanoyl, iso-C15)  (cytoplasm)
   Genes: HMPREF0891_RS06425

75. isopentadecanoyl-phosphatidate cytidylyltransferase, EC 2.7.7.41
   CTP + H+ + 1,2-diisopentadecanoyl-sn-glycerol 3-phosphate (13-methyl-tetradecanoyl, iso-C15) → CDP-1,2-diisopentadecanoylglycerol (13-methyl-tetradecanoyl, iso-C15) + Diphosphate  (cytoplasm)
   Genes: HMPREF0891_RS06460

76. isopentadecanoyl-CDPdiacylglycerolsn-glycerol-3-phosphate 3-phosphatidyltransferase, EC 2.7.8.5
   CDP-1,2-diisopentadecanoylglycerol (13-methyl-tetradecanoyl, iso-C15) + Glycerol 3-phosphate → CMP + H+ + Phosphatidylglycerophosphate (13-methyltetradecanoyl, iso-C15)  (cytoplasm)
   Genes: HMPREF0891_RS01835

77. isohexadecanoyl-glycerol-3-phosphate O-acyltransferase, EC 2.3.1.15
   Glycerol 3-phosphate + H+ + fa6coa,Iso-C16:0 CoA Isohexadecanoyl-CoA → 1-isohexadecanoyl-sn-glycerol 3-phosphate (14-methyl-pentadecanoyl, iso-C16) + CoA  (cytoplasm)
   Genes: HMPREF0891_RS03740 and HMPREF0891_RS02490

78. isohexadecanoyl-1-acylglycerol-3-phosphate O-acyltransferase, EC 2.3.1.51
   1-isohexadecanoyl-sn-glycerol 3-phosphate (14-methyl-pentadecanoyl, iso-C16) + fa6coa,Iso-C16:0 CoA Isohexadecanoyl-CoA → CoA + H+ + 1,2-diisohexadecanoyl-sn-glycerol 3-phosphate (14-methyl-pentadecanoyl, iso-C16)  (cytoplasm)
   Genes: HMPREF0891_RS06425

79. isohexadecanoyl-phosphatidate cytidylyltransferase, EC 2.7.7.41
   CTP + H+ + 1,2-diisohexadecanoyl-sn-glycerol 3-phosphate (14-methyl-pentadecanoyl, iso-C16) → CDP-1,2-diisohexadecanoylglycerol (14-methyl-pentadecanoyl, iso-C16) + Diphosphate  (cytoplasm)
   Genes: HMPREF0891_RS06460

80. isohexadecanoyl-CDPdiacylglycerolsn-glycerol-3-phosphate 3-phosphatidyltransferase, EC 2.7.8.5
   CDP-1,2-diisohexadecanoylglycerol (14-methyl-pentadecanoyl, iso-C16) + Glycerol 3-phosphate → CMP + H+ + Phosphatidylglycerophosphate (14-methylpentadecanoyl, iso-C16)  (cytoplasm)
   Genes: HMPREF0891_RS01835

81. isoheptadecanoyl-glycerol-3-phosphate O-acyltransferase, EC 2.3.1.15
   Glycerol 3-phosphate + fa11coa, Iso-C17:0 CoA Isoheptadecanoyl-CoA → 1-isoheptadecanoyl-sn-glycerol 3-phosphate (15-methyl-hexadecanoyl, iso-C17) + CoA  (cytoplasm)
   Genes: HMPREF0891_RS03740 and HMPREF0891_RS02490

82. isoheptadecanoyl-1-acylglycerol-3-phosphate O-acyltransferase, EC 2.3.1.51
   1-isoheptadecanoyl-sn-glycerol 3-phosphate (15-methyl-hexadecanoyl, iso-C17) + fa11coa, Iso-C17:0 CoA Isoheptadecanoyl-CoA → CoA + 1,2-diisoheptadecanoyl-sn-glycerol 3-phosphate (15-methyl-hexadecanoyl, iso-C17)  (cytoplasm)
   Genes: HMPREF0891_RS06425

83. isoheptadecanoyl-phosphatidate cytidylyltransferase, EC 2.7.7.41
   CTP + H+ + 1,2-diisoheptadecanoyl-sn-glycerol 3-phosphate (15-methyl-hexadecanoyl, iso-C17) → CDP-1,2-diisoheptadecanoylglycerol (15-methyl-hexadecanoyl, iso-C17) + Diphosphate  (cytoplasm)
   Genes: HMPREF0891_RS06460

84. isoheptadecanoyl-CDPdiacylglycerolsn-glycerol-3-phosphate 3-phosphatidyltransferase, EC 2.7.8.5
   CDP-1,2-diisoheptadecanoylglycerol (15-methyl-hexadecanoyl, iso-C17) + Glycerol 3-phosphate → CMP + H+ + Phosphatidylglycerophosphate (15-methyl-hexadecanoyl, iso-C17)  (cytoplasm)
   Genes: HMPREF0891_RS01835

85. isoheptadecanoyl-Phosphatidylglycerophosphate phosphohydrolase, EC 3.1.3.27
   H2O + Phosphatidylglycerophosphate (15-methyl-hexadecanoyl, iso-C17) → Phosphatidylglycerol (15-methyl-hexadecanoyl, iso-C17) + phosphate  (cytoplasm)

86. isoheptadecanoyl-CDPdiacylglycerol-serine O-phosphatidyltransferase, EC 2.7.8.8
   CDP-1,2-diisoheptadecanoylglycerol (15-methyl-hexadecanoyl, iso-C17) + L-serine → CMP + H+ + Phosphatidylserine (15-methyl-hexadecanoyl, iso-C17)  (cytoplasm)

87. isoheptadecanoyl-phosphatidylserine decarboxylase, EC 4.1.1.65
   H+ + Phosphatidylserine (15-methyl-hexadecanoyl, iso-C17) → CO2 + Phosphatidylethanolamine (15-methyl-hexadecanoyl, iso-C17)  (cytoplasm)

88. isoheptadecanoyl-phosphatidic acid phosphatase, EC 3.1.3.4
   H2O + 1,2-diisoheptadecanoyl-sn-glycerol 3-phosphate (15-methyl-hexadecanoyl, iso-C17) → 1,2-Diisoheptadecanoyl-sn-glycerol + phosphate  (cytoplasm)

89. glycerol-3-phosphate cytidylyltransferase, EC 2.7.7.39
   CTP + Glycerol 3-phosphate + H+ → CDPglycerol + Diphosphate  (cytoplasm)
   Genes: HMPREF0891_RS09550

90. Glycerol-3-Phosphate Dehydrogenase (NAD), EC 1.1.1.94
   Glycerol 3-phosphate + NAD+ ⇌ Dihydroxyacetone phosphate + H+ + NADH  (cytoplasm)
   Genes: HMPREF0891_RS01900

91. glycerol-3-phosphate dehydrogenase (NADP), EC 1.1.1.94
   Glycerol 3-phosphate + NADP+ → Dihydroxyacetone phosphate + H+ + NADPH  (cytoplasm)
   Genes: HMPREF0891_RS01900

92. Phosphatidylserine syntase (n-C18:0), EC 2.7.8.8
   CDP-1,2-dioctadecanoylglycerol + L-serine → CMP + H+ + phosphatidylserine (dioctadecanoyl, n-C18:0)  (cytoplasm)

93. Phosphatidylserine decarboxylase (n-C18:0), EC 4.1.1.65
   H+ + phosphatidylserine (dioctadecanoyl, n-C18:0) → CO2 + phosphatidylethanolamine (dioctadecanoyl, n-C18:0)  (cytoplasm)

94. apolipoprotein N acyl transferase, EC 2.3.1.-
   Acetyl-CoA + H2O + 2,3,4,5-Tetrahydrodipicolinate ⇌ N Acetyl L 2 amino 6 oxopimelate + CoA  (cytoplasm)
   Genes: HMPREF0891_RS09275

95. diacylglycerol kinase (n-C18:0), EC 2.7.1.107
   1,2-Diacyl-sn-glycerol (dioctadecanoyl, n-C18:0) + ATP → ADP + H+ + 1,2-dioctadecanoyl-sn-glycerol 3-phosphate  (cytoplasm)

96. Glycerophosphodiester Phosphodiesterase (Glycerophosphocholine), EC 3.1.4.2, 3.1.4.46
   sn-Glycero-3-phosphocholine + H2O → Choline + Glycerol 3-phosphate + H+  (cytoplasm)
   Genes: HMPREF0891_RS04700 or HMPREF0891_RS04740 or HMPREF0891_RS06050 or HMPREF0891_RS07225

97. Glycerophosphodiester phosphodiesterase (Glycerophosphoethanolamine), EC 3.1.4.46
   sn-Glycero-3-phosphoethanolamine + H2O → Ethanolamine + Glycerol 3-phosphate + H+  (cytoplasm)
   Genes: HMPREF0891_RS07225 or HMPREF0891_RS06050 or HMPREF0891_RS04740 or HMPREF0891_RS04700

98. Glycerophosphodiester phosphodiesterase (Glycerophosphoglycerol), EC 3.1.4.46
   Glycerophosphoglycerol + H2O → Glycerol 3-phosphate + Glycerol + H+  (cytoplasm)
   Genes: HMPREF0891_RS06050 or HMPREF0891_RS07225 or HMPREF0891_RS04700 or HMPREF0891_RS04740

Genes: HMPREF0891_RS10085, HMPREF0891_RS06425, HMPREF0891_RS09275, HMPREF0891_RS04490, HMPREF0891_RS00080, HMPREF0891_RS06460, HMPREF0891_RS03740, HMPREF0891_RS02490, HMPREF0891_RS09550, HMPREF0891_RS01900, HMPREF0891_RS03985, HMPREF0891_RS04700, HMPREF0891_RS04740, HMPREF0891_RS06050, HMPREF0891_RS07225, HMPREF0891_RS01835